# Cardiolipin Biosynthesis CL(14:0/14:0/i-17:0/i-17:0) (SMP0199272)

Organism: Homo sapiens
Category: Metabolite Pathway / Metabolic

## Reactions among these elements
1. Dihydroxyacetone phosphate + NADH => Glycerol 3-phosphate + NAD; catalyst: Glycerol-3-phosphate dehydrogenase [NAD(+)], cytoplasmic (GPD1)
2. CDP-DG(14:0/14:0) + Glycerol 3-phosphate => PGP(14:0/14:0) + Cytidine monophosphate; catalyst: CDP-diacylglycerol--glycerol-3-phosphate 3-phosphatidyltransferase, mitochondrial
3. Tetradecanoyl-CoA  + Glycerol 3-phosphate => Coenzyme A + LysoPA(14:0/0:0); catalyst: Glycerol-3-phosphate acyltransferase (GPAM), glycerol-3-phosphate acyltransferase
4. LysoPA(14:0/0:0) + Tetradecanoyl-CoA  => Coenzyme A + PA(14:0/14:0); catalyst: 1-Acyl-sn-glycerol-3-phosphate acyltransferase epsilon

## Proteins
Glycerol-3-phosphate dehydrogenase [NAD(+)], cytoplasmic (GPD1, P21695); 1-Acyl-sn-glycerol-3-phosphate acyltransferase epsilon (AGPAT5, Q9NUQ2); Phosphatidate cytidylyltransferase 2 (CDS2, O95674); CDP-diacylglycerol--glycerol-3-phosphate 3-phosphatidyltransferase, mitochondrial (PGS1, Q32NB8); Phosphatidylglycerophosphatase and protein-tyrosine phosphatase 1 (PTPMT1, Q8WUK0); Cardiolipin synthase (CRLS1, Q9UJA2); Glycerol-3-phosphate acyltransferase

## Genes in the diagram
GPAM

## Metabolites
CDP-DG(14:0/14:0); CDP-DG(i-17:0/i-17:0); Coenzyme A; Cytidine monophosphate; Cytidine triphosphate; Dihydroxyacetone phosphate; Glycerol 3-phosphate; Hydrogen Ion; LysoPA(14:0/0:0); NAD; NADH; PA(14:0/14:0); PG(16:0/16:0); PGP(14:0/14:0); Phosphate; Pyrophosphate; Tetradecanoyl-CoA ; Water

## Description
Cardiolipin (CL) is an important component of the inner mitochondrial membrane where it constitutes about 20% of the total lipid composition. It is essential for the optimal function of numerous enzymes that are involved in mitochondrial energy metabolism (Wikipedia). Cardiolipin biosynthesis occurs mainly in the mitochondria, but there also exists an alternative synthesis route for CDP-diacylglycerol that takes place in the endoplasmic reticulum. This second route may supplement this pathway. All membrane-localized enzymes are coloured dark green in the image. First, dihydroxyacetone phosphate (or glycerone phosphate) from glycolysis is used by the cytosolic enzyme glycerol-3-phosphate dehydrogenase [NAD(+)] to synthesize sn-glycerol 3-phosphate. Second, the mitochondrial outer membrane enzyme glycerol-3-phosphate acyltransferase esterifies an acyl-group to the sn-1 position of sn-glycerol 3-phosphate to form 1-acyl-sn-glycerol 3-phosphate (lysophosphatidic acid or LPA). Third, the enzyme 1-acyl-sn-glycerol-3-phosphate acyltransferase converts LPA into phosphatidic acid (PA or 1,2-diacyl-sn-glycerol 3-phosphate) by esterifying an acyl-group to the sn-2 position of the glycerol backbone. PA is then transferred to the inner mitochondrial membrane to continue cardiolipin synthesis. Fourth, magnesium-dependent phosphatidate cytidylyltransferase catalyzes the conversion of PA into CDP-diacylglycerol. Fifth, CDP-diacylglycerol--glycerol-3-phosphate 3-phosphatidyltransferase synthesizes phosphatidylglycerophosphate (PGP). Sixth, phosphatidylglycerophosphatase and protein-tyrosine phosphatase dephosphorylates PGP to form phosphatidylglycerol (PG). Last, cardiolipin synthase catalyzes the synthesis of cardiolipin by transferring a phosphatidyl group from a second CDP-diacylglycerol to PG. It requires a divalent metal cation cofactor.

## References
PMID 16678169, PMID 21173190, PMID 22409430, PMID 18238778, PMID 16460752, PMID 24549054, PMID 7772607, PMID 14702039, PMID 17974005